Cardiolipin Biosynthesis CL(i-13:0/a-21:0/a-25:0/i-15:0) (SMP0056333, PW057251)

Organism: Homo sapiens
Category: Disease

Description
Cardiolipin (CL) is an important component of the inner mitochondrial membrane where it constitutes about 20% of the total lipid composition. It is essential for the optimal function of numerous enzymes that are involved in mitochondrial energy metabolism. (Wikipedia) Cardiolipin biosynthesis occurs mainly in the mitochondria, but there also exists an alternative synthesis route for CDP-diacylglycerol that takes place in the endoplasmic reticulum. This second route may supplement this pathway. All membrane-localized enzymes are coloured dark green in the image. First, dihydroxyacetone phosphate (or glycerone phosphate) from glycolysis is used by the cytosolic enzyme glycerol-3-phosphate dehydrogenase [NAD(+)] to synthesize sn-glycerol 3-phosphate. Second, the mitochondrial outer membrane enzyme glycerol-3-phosphate acyltransferase esterifies an acyl-group to the sn-1 position of sn-glycerol 3-phosphate to form 1-acyl-sn-glycerol 3-phosphate (lysophosphatidic acid or LPA). Third, the enzyme 1-acyl-sn-glycerol-3-phosphate acyltransferase converts LPA into phosphatidic acid (PA or 1,2-diacyl-sn-glycerol 3-phosphate) by esterifying an acyl-group to the sn-2 position of the glycerol backbone. PA is then transferred to the inner mitochondrial membrane to continue cardiolipin synthesis. Fourth, magnesium-dependent phosphatidate cytidylyltransferase catalyzes the conversion of PA into CDP-diacylglycerol. Fifth, CDP-diacylglycerol--glycerol-3-phosphate 3-phosphatidyltransferase synthesizes phosphatidylglycerophosphate (PGP). Sixth, phosphatidylglycerophosphatase and protein-tyrosine phosphatase dephosphorylates PGP to form phosphatidylglycerol (PG). Last, cardiolipin synthase catalyzes the synthesis of cardiolipin by transferring a phosphatidyl group from a second CDP-diacylglycerol to PG. It requires a divalent metal cation cofactor. Newly synthesized cardiolipins undergo remodeling, a process carried out by the enzyme tafazzin. A mutated tafazzin gene disrupts this post-synthetic remodeling and causes Barth syndrome (BTHS), an X-linked human disease (PMID: 16973164). BTHS patients seem to lack acyl specificity and consequently, many potential cardiolipin species can exist (PMID: 16226238).

Proteins
Phosphatidate cytidylyltransferase 2 (CDS2, O95674); Cardiolipin synthase (CRLS1, Q9UJA2); CDP-diacylglycerol--glycerol-3-phosphate 3-phosphatidyltransferase, mitochondrial (PGS1, Q32NB8); Glycerol-3-phosphate acyltransferase 1, mitochondrial (GPAM, Q9HCL2); Glycerol-3-phosphate dehydrogenase [NAD(+)], cytoplasmic (GPD1, P21695); Phosphatidylglycerophosphatase and protein-tyrosine phosphatase 1 (PTPMT1, Q8WUK0); 1-acyl-sn-glycerol-3-phosphate acyltransferase epsilon (AGPAT5, Q9NUQ2)

Metabolites
Anteisoheneicosanoyl-CoA; CDP-DG(a-25:0/i-15:0); CDP-DG(i-13:0/a-21:0); CL(i-13:0/a-21:0/a-25:0/i-15:0); Coenzyme A; Cytidine monophosphate; Cytidine triphosphate; Dihydroxyacetone phosphate; Glycerol 3-phosphate; Hydrogen Ion; Isotridecanoyl-CoA; LPA(i-13:0/0:0); NAD; NADH; PA(i-13:0/a-21:0); PG(i-13:0/a-21:0); PGP(i-13:0/a-21:0); Phosphate; Pyrophosphate; Water

Reactions
1. NADH + Dihydroxyacetone phosphate + Hydrogen Ion => NAD + Glycerol 3-phosphate; enzyme: Glycerol-3-phosphate dehydrogenase [NAD(+)], cytoplasmic (GPD1)
2. Isotridecanoyl-CoA + Glycerol 3-phosphate => Coenzyme A + LPA(i-13:0/0:0); enzyme: Glycerol-3-phosphate acyltransferase 1, mitochondrial (GPAM)
3. LPA(i-13:0/0:0) + Anteisoheneicosanoyl-CoA => Coenzyme A + PA(i-13:0/a-21:0); enzyme: 1-acyl-sn-glycerol-3-phosphate acyltransferase epsilon (AGPAT5)
4. Cytidine triphosphate + PA(i-13:0/a-21:0) => Pyrophosphate + CDP-DG(i-13:0/a-21:0); enzyme: Phosphatidate cytidylyltransferase 2 (CDS2); EC 2.7.7.41
5. CDP-DG(i-13:0/a-21:0) + Glycerol 3-phosphate => Cytidine monophosphate + PGP(i-13:0/a-21:0); enzyme: CDP-diacylglycerol--glycerol-3-phosphate 3-phosphatidyltransferase, mitochondrial (PGS1); EC 2.7.8.5
6. PGP(i-13:0/a-21:0) + Water => PG(i-13:0/a-21:0) + Phosphate; enzyme: Phosphatidylglycerophosphatase and protein-tyrosine phosphatase 1 (PTPMT1)
7. CDP-DG(a-25:0/i-15:0) + PG(i-13:0/a-21:0) => Cytidine monophosphate + CL(i-13:0/a-21:0/a-25:0/i-15:0); enzyme: Cardiolipin synthase (CRLS1)

Linked pathways
Glycolysis via Dihydroxyacetone phosphate

References
PMID 16678169, PMID 21173190, PMID 22409430, PMID 18238778, PMID 16460752, PMID 24549054, PMID 7772607, PMID 14702039, PMID 17974005